One subsystem of Path2Models BMID000000141220, a genome-scale metabolic model of Escherichia coli O81 (strain ED1a): 2 reactions and 2 genes.
The model assigns no subsystems; reactions are grouped by the KEGG pathway of their KEGG reaction, so a group may be only a fragment of its pathway. Arrows are two-way because the pipeline did not curate directions.

1. trans-2-Methyl-5-isopropylhexa-2,5-dienoyl-CoA hydro-lyase, EC 4.2.1.17
   3-Hydroxy-2,6-dimethyl-5-methylene-heptanoyl-CoA <-> trans-2-Methyl-5-isopropylhexa-2,5-dienoyl-CoA + H2O  (intracellular)
   Genes: ECED1_2804 or ECED1_4548

2. cis-2-Methyl-5-isopropylhexa-2,5-dienoyl-CoA hydro-lyase, EC 4.2.1.17
   3-Hydroxy-2,6-dimethyl-5-methylene-heptanoyl-CoA <-> cis-2-Methyl-5-isopropylhexa-2,5-dienoyl-CoA + H2O  (intracellular)
   Genes: ECED1_2804 or ECED1_4548

Subsystem: Limonene and pinene degradation